Transport reactions in Homo sapiens (part 10 of 22)
Subsystem of blankName (saracardoso/Metabolic_Models), a genome-scale metabolic model of Homo sapiens. It holds 4034 reactions and 586 genes.

1420. MAR06251
   LTD4 [cytosol] -> LTD4 [extracellular]
   Evidence: PMID 12883891, 12856180, 11023036, 1554704, 18021224, 4553030, 793184, 8725559, 8781017, 12739169 Closed in the default model.

1421. MAR06140
   HCO3- [cytosol] + LTD4 [extracellular] + S-glutathionyl-2-4-dinitrobenzene [cytosol] -> HCO3- [extracellular] + LTD4 [cytosol] + S-glutathionyl-2-4-dinitrobenzene [extracellular]
   Genes: SLCO1B1
   Evidence: PMID 14579113, 11076396
   MetaNetX MNXR106131 Closed in the default model.

1422. MAR08553
   LTD4 [cytosol] -> LTD4 [endoplasmic reticulum]
   MetaNetX MNXR101047 Closed in the default model.

1423. MAR06141
   HCO3- [cytosol] + LTD4 [extracellular] + S-glutathionyl-ethacrynic acid [cytosol] -> HCO3- [extracellular] + LTD4 [cytosol] + S-glutathionyl-ethacrynic acid [extracellular]
   Genes: SLCO1B1
   Evidence: PMID 14579113, 11076396
   MetaNetX MNXR106132 Closed in the default model.

1424. MAR06219
   GSH [cytosol] + HCO3- [cytosol] + LTD4 [extracellular] -> GSH [extracellular] + HCO3- [extracellular] + LTD4 [cytosol]
   Genes: SLCO2A1
   Evidence: PMID 11076394, 11076396, 14579113
   MetaNetX MNXR106211 Closed in the default model.

1425. MAR06135
   dehydroepiandrosterone sulfate [extracellular] + HCO3- [cytosol] + S-glutathionyl-ethacrynic acid [cytosol] -> dehydroepiandrosterone sulfate [cytosol] + HCO3- [extracellular] + S-glutathionyl-ethacrynic acid [extracellular]
   Genes: SLCO1B1
   Evidence: PMID 14579113, 11076396
   MetaNetX MNXR106126 Closed in the default model.

1426. MAR06249
   dehydroepiandrosterone sulfate [extracellular] -> dehydroepiandrosterone sulfate [cytosol]
   Genes: ABCC11 or SLCO2B1
   Evidence: PMID 12883891, 12856180, 11023036, 1554704, 18021224, 4553030, 793184, 8725559, 8781017, 12739169
   MetaNetX MNXR97397 Closed in the default model.

1427. MAR08847
   dehydroepiandrosterone sulfate [extracellular] + HCO3- [cytosol] -> dehydroepiandrosterone sulfate [cytosol] + HCO3- [extracellular]
   Genes: SLCO1A2 or SLCO1B3 or SLCO1B1 or SLCO2B1
   MetaNetX MNXR97398 Closed in the default model.

1428. MAR04868
   malate [cytosol] + sulfite [mitochondria] -> malate [mitochondria] + sulfite [cytosol]
   Genes: SLC25A10
   Evidence: PMID 14598172, 10585886, 4424886, 4441366, 5099217, 8329439
   MetaNetX MNXR101348 Closed in the default model.

1429. MAR06522
   malate [cytosol] + thiosulfate [mitochondria] -> malate [mitochondria] + thiosulfate [cytosol]
   Genes: SLC25A10
   MetaNetX MNXR101357 Closed in the default model.

1430. Transport of L-Malate
   malate [extracellular] <-> malate [cytosol]
   MetaNetX MNXR101367

1431. Transport of L-2-Aminoadipate
   L-2-aminoadipate [extracellular] <-> L-2-aminoadipate [cytosol]

1432. MAR04977
   acetoacetate [cytosol] + H+ [cytosol] -> acetoacetate [mitochondria] + H+ [mitochondria]
   Genes: SLC16A1
   Evidence: PMID 12739169, 18305372
   MetaNetX MNXR95207

1433. Acetoacetate Intracellular Transport Unknown Mechanism, EC 2.3.1.16
   acetoacetate [cytosol] <-> acetoacetate [peroxisome]
   Rhea 29754, 29751; MetaNetX MNXR95208

1434. Pyruvate Transport by Smct1
   Na+ [extracellular] + pyruvate [extracellular] -> Na+ [cytosol] + pyruvate [cytosol]
   Genes: SLC5A8 Closed in the default model.

1435. MAR06013
   2-hydroxybutyrate [cytosol] + retinoate [extracellular] -> 2-hydroxybutyrate [extracellular] + retinoate [cytosol]
   Genes: SLC16A8 or SLC16A6 or SLC16A7 or SLC16A3 or SLC16A1 or SLC16A4 or SLC16A5
   Evidence: PMID 12739169
   MetaNetX MNXR105994 Closed in the default model.

1436. MAR05016
   (R)-3-hydroxybutanoate [cytosol] + H+ [cytosol] -> (R)-3-hydroxybutanoate [mitochondria] + H+ [mitochondria]
   Genes: SLC16A1
   Evidence: PMID 12739169, 18305372
   MetaNetX MNXR96249

1437. MAR05015
   (R)-3-hydroxybutanoate [mitochondria] + H+ [inner mitochondria] -> (R)-3-hydroxybutanoate [cytosol] + H+ [mitochondria]
   MetaNetX MNXR96249

1438. MAR05442
   ATP [cytosol] + GSH [cytosol] + H2O [cytosol] -> ADP [cytosol] + GSH [extracellular] + H+ [cytosol] + Pi [cytosol]
   Genes: ABCC5
   Rhea 29788, 29787; MetaNetX MNXR100447 Closed in the default model.

1439. MAR06236
   GSH [cytosol] + HCO3- [cytosol] + prostaglandin F2alpha [extracellular] -> GSH [extracellular] + HCO3- [extracellular] + prostaglandin F2alpha [cytosol]
   Genes: SLCO2A1
   Evidence: PMID 11076394, 11076396, 14579113
   MetaNetX MNXR106228 Closed in the default model.

1440. MAR04940
   GSH [cytosol] + Pi [mitochondria] -> GSH [mitochondria] + Pi [cytosol]
   Genes: SLC25A10
   Evidence: PMID 15845418, 16600197, 9639574
   MetaNetX MNXR105402 Closed in the default model.

1441. MAR09014
   GSH [cytosol] -> GSH [peroxisome]

1442. MAR01035
   GSH [cytosol] <-> GSH [endoplasmic reticulum]
   MetaNetX MNXR100449

1443. Utilized Transport, EC 1.8.1.9
   GSH [cytosol] -> GSH [extracellular]
   Evidence: PMID 15845416
   MetaNetX MNXR100449 Closed in the default model.

1444. MAR08660
   cholate [extracellular] + 2 Na+ [extracellular] -> cholate [cytosol] + 2 Na+ [cytosol]
   Genes: SLC10A1 or SLC10A2
   MetaNetX MNXR96696 Closed in the default model.

1445. MAR01666, EC 6.2.1.7
   cholate [mitochondria] -> cholate [cytosol]
   Genes: SLC27A5 or SLC27A2
   Evidence: PMID 12543708
   MetaNetX MNXR125298

1446. MAR01679
   5beta-cholestane-3alpha,7alpha-diol [cytosol] -> 5beta-cholestane-3alpha,7alpha-diol [mitochondria]
   Evidence: PMID 12543708
   MetaNetX MNXR105426, MNXR125301 Closed in the default model.

1447. MAR01694, EC 2.3.1.176, 2.3.1.16
   3alpha,7alpha-dihydroxy-5beta-cholestanate [cytosol] -> 3alpha,7alpha-dihydroxy-5beta-cholestanate [mitochondria]
   Genes: ACAA1 or HADHB or MYO5B or ACAA2
   Evidence: PMID 12543708
   MetaNetX MNXR125300 Closed in the default model.

1448. Lipid, Flip-Flop Intracellular Transport, EC 4.1.1.34
   3alpha,7alpha-dihydroxy-5beta-cholestanate [mitochondria] -> 3alpha,7alpha-dihydroxy-5beta-cholestanate [peroxisome]
   Evidence: PMID 12840657
   MetaNetX MNXR97377 Closed in the default model.

1449. MAR01695
   3alpha,7alpha-dihydroxy-5beta-cholestanate [cytosol] <-> 3alpha,7alpha-dihydroxy-5beta-cholestanate [endoplasmic reticulum]
   Evidence: PMID 12543708
   MetaNetX MNXR97377

1450. MAR01696
   3alpha,7alpha-dihydroxy-5beta-cholestanate [cytosol] + ATP [cytosol] + H2O [cytosol] -> 3alpha,7alpha-dihydroxy-5beta-cholestanate [peroxisome] + ADP [cytosol] + H+ [cytosol] + Pi [cytosol]
   Genes: ABCD3
   Evidence: PMID 17173541
   MetaNetX MNXR106327

1451. MAR01701
   25(R)DHCA-CoA [cytosol] <-> 25(R)DHCA-CoA [peroxisome]
   Evidence: PMID 12543708
   MetaNetX MNXR105428, MNXR125299

1452. MAR01702
   25(R)DHCA-CoA [endoplasmic reticulum] + 2 ATP [endoplasmic reticulum] + 2 H2O [endoplasmic reticulum] -> 25(R)DHCA-CoA [peroxisome] + 2 ADP [endoplasmic reticulum] + 2 H+ [endoplasmic reticulum] + 2 Pi [endoplasmic reticulum]
   Evidence: PMID 12543708, 17034878
   MetaNetX MNXR105423 Closed in the default model.

1453. MAR01717
   chenodeoxycholoyl-CoA [cytosol] <-> chenodeoxycholoyl-CoA [peroxisome]
   Evidence: PMID 10884298, 6469982
   MetaNetX MNXR105425

1454. MAR01725
   chenodeoxycholoyl-CoA [cytosol] <-> chenodeoxycholoyl-CoA [endoplasmic reticulum]
   Evidence: PMID 10884298, 6469982
   MetaNetX MNXR105425

1455. MAR01744
   5beta-cholestan-3alpha,7alpha,12alpha,24(S)-tetrol [cytosol] -> 5beta-cholestan-3alpha,7alpha,12alpha,24(S)-tetrol [mitochondria]
   Evidence: PMID 12543708
   MetaNetX MNXR125307

1456. MAR01745
   5beta-cholestan-3alpha,7alpha,24(S)-triol [cytosol] -> 5beta-cholestan-3alpha,7alpha,24(S)-triol [mitochondria]
   Evidence: PMID 12543708
   MetaNetX MNXR125302

1457. MAR01752
   tetraHCA [mitochondria] -> tetraHCA [cytosol]
   Evidence: PMID 12543708
   MetaNetX MNXR125303

1458. MAR01753
   3,7,24THCA [mitochondria] -> 3,7,24THCA [cytosol]
   Evidence: PMID 12543708
   MetaNetX MNXR125308

1459. MAR01758
   25(R)TetraHCA-CoA [cytosol] -> 25(R)TetraHCA-CoA [peroxisome]
   Evidence: PMID 12543708
   MetaNetX MNXR125305

1460. MAR01759
   3,7,24THCA-CoA [cytosol] -> 3,7,24THCA-CoA [peroxisome]
   Evidence: PMID 12543708
   MetaNetX MNXR125304

1461. MAR01764
   27-hydroxycholesterol [cytosol] <-> 27-hydroxycholesterol [mitochondria]

1462. MAR01772
   5beta-cholestane-3alpha,7alpha,12alpha,26-tetrol [cytosol] -> 5beta-cholestane-3alpha,7alpha,12alpha,26-tetrol [mitochondria]
   Evidence: PMID 12543708
   MetaNetX MNXR125311 Closed in the default model.

1463. MAR01774
   5beta-cholestane-3alpha,7alpha,26-triol [cytosol] -> 5beta-cholestane-3alpha,7alpha,26-triol [mitochondria]
   Evidence: PMID 12543708
   MetaNetX MNXR105426, MNXR125310 Closed in the default model.

1464. MAR01854
   chenodiol [cytosol] <-> chenodiol [endoplasmic reticulum]
   Evidence: PMID 15975683
   MetaNetX MNXR105415

1465. MAR01857
   2 ATP [peroxisome] + 2 H2O [peroxisome] + taurocholate [peroxisome] -> 2 ADP [peroxisome] + 2 H+ [peroxisome] + 2 Pi [peroxisome] + taurocholate [extracellular]
   Evidence: PMID 12663868, 14716480, 15209530, 15297262, 1599411, 17416343, 9068608
   MetaNetX MNXR104744 Closed in the default model.

1466. MAR01855
   Na+ [extracellular] + taurocholate [extracellular] -> Na+ [cytosol] + taurocholate [cytosol]
   Genes: SLC10A1
   Evidence: PMID 6469982 Closed in the default model.

1467. Bile Acid Intracellular Transport, EC 6.2.1.5
   taurocholate [extracellular] -> taurocholate [cytosol]
   MetaNetX MNXR104745 Closed in the default model.

1468. Bile Acid Transport by ABCa8
   ATP [cytosol] + H2O [cytosol] + taurocholate [extracellular] -> ADP [cytosol] + H+ [cytosol] + Pi [cytosol] + taurocholate [cytosol]
   Genes: ABCA8
   Rhea 65965, 65964 Closed in the default model.

1469. MAR01861
   2 ATP [peroxisome] + 2 H2O [peroxisome] + taurochenodeoxycholate [peroxisome] -> 2 ADP [peroxisome] + 2 H+ [peroxisome] + 2 Pi [peroxisome] + taurochenodeoxycholate [extracellular]
   Evidence: PMID 15297262, 17416343
   MetaNetX MNXR105431 Closed in the default model.

1470. Bile Acid Intracellular Transport, EC 4.2.1.17
   taurochenodeoxycholate [extracellular] -> taurochenodeoxycholate [cytosol]
   MetaNetX MNXR104750 Closed in the default model.

1471. MAR04271, EC 1.6.1.1, 1.6.1.2
   NADH [mitochondria] + NADP+ [mitochondria] + H+ [inner mitochondria] -> H+ [mitochondria] + NAD+ [mitochondria] + NADPH [mitochondria]
   Genes: NNT
   Evidence: PMID 10216162, 12223207
   Rhea 47994, 47992; KEGG R00112; MetaNetX MNXR101898, MNXR104804

1472. MAR00004
   1-acylglycerol-chylomicron pool [extracellular] -> 1-acylglycerol-chylomicron pool [cytosol]

1473. MAR00015
   NEFA blood pool in -> 0.0048 (10Z)-heptadecenoic acid + 0.0016 (11Z,14Z)-eicosadienoic acid + 0.0016 (11Z,14Z,17Z)-eicosatrienoic acid + 0.0001 (13Z)-eicosenoic acid + 0.0001 (13Z)-octadecenoic acid + 0.0001 (13Z,16Z)-docosadienoic acid + 0.0001 (4Z,7Z,10Z,13Z,16Z)-DPA + 0.0001 (6Z,9Z)-octadecadienoic acid + 0.0001 (6Z,9Z,12Z,15Z,18Z)-TPA + 0.0001 (6Z,9Z,12Z,15Z,18Z,21Z)-THA + 0.0001 (7Z)-octadecenoic acid + 0.0001 (7Z)-tetradecenoic acid + 0.0001 (9E)-tetradecenoic acid + 0.0001 (9Z,12Z,15Z,18Z)-TTA + 0.0001 (9Z,12Z,15Z,18Z,21Z)-TPA + 0.0001 10,13,16,19-docosatetraenoic acid + 0.0001 10,13,16-docosatriynoic acid + 0.0001 12,15,18,21-tetracosatetraenoic acid + 0.0001 13,16,19-docosatrienoic acid + 0.0001 7-palmitoleic acid + 0.0001 8,11-eicosadienoic acid + 0.0001 9-eicosenoic acid + 0.0001 9-heptadecylenic acid + 0.0017 adrenic acid + 0.0137 arachidonate + 0.0007 behenic acid + 0.0005 cerotic acid + 0.0001 cis-cetoleic acid + 0.0002 cis-erucic acid + 0.0001 cis-gondoic acid + 0.0001 cis-vaccenic acid + 0.0046 DHA + 0.0025 dihomo-gamma-linolenate + 0.0019 DPA + 0.0011 eicosanoate + 0.0001 elaidate + 0.002 EPA + 0.0048 gamma-linolenate + 0.0001 henicosanoic acid + 0.0034 lauric acid + 0.0012 lignocerate + 0.071 linoleate + 0.0005 linolenate + 0.0056 margaric acid + 0.0005 mead acid + 0.0283 myristic acid + 0.0003 nervonic acid + 0.0001 nonadecylic acid + 0.3746 oleate + 0.0001 omega-3-arachidonic acid + 0.2949 palmitate + 0.0686 palmitolate + 0.003 pentadecylic acid + 0.0001 physeteric acid + 0.1031 stearate + 0.0001 stearidonic acid + 0.0002 tricosanoic acid + 0.0001 tridecylic acid + 0.0001 ximenic acid  (extracellular) Closed in the default model.

1474. MAR00240
   (10Z)-heptadecenoic acid [extracellular] -> (10Z)-heptadecenoic acid [cytosol]
   Genes: SLC27A6 or FABP3 or SLC27A1 or CD36 or SLC27A3 or FABP2 or FABP1 or FABP7 or FABP5 or SLC27A4 or FABP6 or FABP4 or FABP12 or FABP9

1475. MAR00243
   (10Z)-heptadecenoic acid [cytosol] + ATP [cytosol] + H2O [cytosol] -> (10Z)-heptadecenoic acid [extracellular] + ADP [cytosol] + H+ [cytosol] + Pi [cytosol]
   Genes: ABCA1 Closed in the default model.

1476. MAR00428
   (11Z,14Z)-eicosadienoic acid [extracellular] -> (11Z,14Z)-eicosadienoic acid [cytosol]
   Genes: SLC27A6 or FABP3 or SLC27A1 or CD36 or SLC27A3 or FABP2 or FABP1 or FABP7 or FABP5 or SLC27A4 or FABP6 or FABP4 or FABP12 or FABP9

1477. MAR00431
   (11Z,14Z)-eicosadienoic acid [cytosol] + ATP [cytosol] + H2O [cytosol] -> (11Z,14Z)-eicosadienoic acid [extracellular] + ADP [cytosol] + H+ [cytosol] + Pi [cytosol]
   Genes: ABCA1 Closed in the default model.

1478. MAR00380
   (11Z,14Z,17Z)-eicosatrienoic acid [extracellular] -> (11Z,14Z,17Z)-eicosatrienoic acid [cytosol]
   Genes: SLC27A6 or FABP3 or SLC27A1 or CD36 or SLC27A3 or FABP2 or FABP1 or FABP7 or FABP5 or SLC27A4 or FABP6 or FABP4 or FABP12 or FABP9

1479. MAR00383
   (11Z,14Z,17Z)-eicosatrienoic acid [cytosol] + ATP [cytosol] + H2O [cytosol] -> (11Z,14Z,17Z)-eicosatrienoic acid [extracellular] + ADP [cytosol] + H+ [cytosol] + Pi [cytosol]
   Genes: ABCA1 Closed in the default model.

1480. MAR00288
   (13Z)-eicosenoic acid [extracellular] -> (13Z)-eicosenoic acid [cytosol]
   Genes: SLC27A6 or FABP3 or SLC27A1 or CD36 or SLC27A3 or FABP2 or FABP1 or FABP7 or FABP5 or SLC27A4 or FABP6 or FABP4 or FABP12 or FABP9

1481. MAR00291
   (13Z)-eicosenoic acid [cytosol] + ATP [cytosol] + H2O [cytosol] -> (13Z)-eicosenoic acid [extracellular] + ADP [cytosol] + H+ [cytosol] + Pi [cytosol]
   Genes: ABCA1 Closed in the default model.

1482. MAR00254
   (13Z)-octadecenoic acid [extracellular] -> (13Z)-octadecenoic acid [cytosol]
   Genes: SLC27A6 or FABP3 or SLC27A1 or CD36 or SLC27A3 or FABP2 or FABP1 or FABP7 or FABP5 or SLC27A4 or FABP6 or FABP4 or FABP12 or FABP9 Closed in the default model.

1483. MAR00257
   (13Z)-octadecenoic acid [cytosol] + ATP [cytosol] + H2O [cytosol] -> (13Z)-octadecenoic acid [extracellular] + ADP [cytosol] + H+ [cytosol] + Pi [cytosol]
   Genes: ABCA1 Closed in the default model.

1484. MAR00432
   (13Z,16Z)-docosadienoic acid [extracellular] -> (13Z,16Z)-docosadienoic acid [cytosol]
   Genes: SLC27A6 or FABP3 or SLC27A1 or CD36 or SLC27A3 or FABP2 or FABP1 or FABP7 or FABP5 or SLC27A4 or FABP6 or FABP4 or FABP12 or FABP9 Closed in the default model.

1485. MAR00435
   (13Z,16Z)-docosadienoic acid [cytosol] + ATP [cytosol] + H2O [cytosol] -> (13Z,16Z)-docosadienoic acid [extracellular] + ADP [cytosol] + H+ [cytosol] + Pi [cytosol]
   Genes: ABCA1 Closed in the default model.

1486. MAR00424
   (4Z,7Z,10Z,13Z,16Z)-DPA [extracellular] -> (4Z,7Z,10Z,13Z,16Z)-DPA [cytosol]
   Genes: SLC27A6 or FABP3 or SLC27A1 or CD36 or SLC27A3 or FABP2 or FABP1 or FABP7 or FABP5 or SLC27A4 or FABP6 or FABP4 or FABP12 or FABP9 Closed in the default model.

1487. MAR00427
   (4Z,7Z,10Z,13Z,16Z)-DPA [cytosol] + ATP [cytosol] + H2O [cytosol] -> (4Z,7Z,10Z,13Z,16Z)-DPA [extracellular] + ADP [cytosol] + H+ [cytosol] + Pi [cytosol]
   Genes: ABCA1 Closed in the default model.

1488. MAR00274
   (6Z,9Z)-octadecadienoic acid [extracellular] -> (6Z,9Z)-octadecadienoic acid [cytosol]
   Genes: SLC27A6 or FABP3 or SLC27A1 or CD36 or SLC27A3 or FABP2 or FABP1 or FABP7 or FABP5 or SLC27A4 or FABP6 or FABP4 or FABP12 or FABP9 Closed in the default model.

1489. MAR00277
   (6Z,9Z)-octadecadienoic acid [cytosol] + ATP [cytosol] + H2O [cytosol] -> (6Z,9Z)-octadecadienoic acid [extracellular] + ADP [cytosol] + H+ [cytosol] + Pi [cytosol]
   Genes: ABCA1 Closed in the default model.

1490. MAR00420
   (6Z,9Z,12Z,15Z,18Z)-TPA [extracellular] -> (6Z,9Z,12Z,15Z,18Z)-TPA [cytosol]
   Genes: SLC27A6 or FABP3 or SLC27A1 or CD36 or SLC27A3 or FABP2 or FABP1 or FABP7 or FABP5 or SLC27A4 or FABP6 or FABP4 or FABP12 or FABP9

1491. MAR00423
   (6Z,9Z,12Z,15Z,18Z)-TPA [cytosol] + ATP [cytosol] + H2O [cytosol] -> (6Z,9Z,12Z,15Z,18Z)-TPA [extracellular] + ADP [cytosol] + H+ [cytosol] + Pi [cytosol]
   Genes: ABCA1 Closed in the default model.

1492. MAR00372
   (6Z,9Z,12Z,15Z,18Z,21Z)-THA [extracellular] -> (6Z,9Z,12Z,15Z,18Z,21Z)-THA [cytosol]
   Genes: SLC27A6 or FABP3 or SLC27A1 or CD36 or SLC27A3 or FABP2 or FABP1 or FABP7 or FABP5 or SLC27A4 or FABP6 or FABP4 or FABP12 or FABP9

1493. MAR00375
   (6Z,9Z,12Z,15Z,18Z,21Z)-THA [cytosol] + ATP [cytosol] + H2O [cytosol] -> (6Z,9Z,12Z,15Z,18Z,21Z)-THA [extracellular] + ADP [cytosol] + H+ [cytosol] + Pi [cytosol]
   Genes: ABCA1 Closed in the default model.

1494. MAR00270
   (7Z)-octadecenoic acid [extracellular] -> (7Z)-octadecenoic acid [cytosol]
   Genes: SLC27A6 or FABP3 or SLC27A1 or CD36 or SLC27A3 or FABP2 or FABP1 or FABP7 or FABP5 or SLC27A4 or FABP6 or FABP4 or FABP12 or FABP9 Closed in the default model.

1495. MAR00273
   (7Z)-octadecenoic acid [cytosol] + ATP [cytosol] + H2O [cytosol] -> (7Z)-octadecenoic acid [extracellular] + ADP [cytosol] + H+ [cytosol] + Pi [cytosol]
   Genes: ABCA1 Closed in the default model.

1496. MAR00203
   (7Z)-tetradecenoic acid [extracellular] -> (7Z)-tetradecenoic acid [cytosol]
   Genes: SLC27A6 or FABP3 or SLC27A1 or CD36 or SLC27A3 or FABP2 or FABP1 or FABP7 or FABP5 or SLC27A4 or FABP6 or FABP4 or FABP12 or FABP9 Closed in the default model.

1497. MAR00207
   (7Z)-tetradecenoic acid [cytosol] + ATP [cytosol] + H2O [cytosol] -> (7Z)-tetradecenoic acid [extracellular] + ADP [cytosol] + H+ [cytosol] + Pi [cytosol]
   Genes: ABCA1 Closed in the default model.

1498. MAR00199
   (9E)-tetradecenoic acid [extracellular] -> (9E)-tetradecenoic acid [cytosol]
   Genes: SLC27A6 or FABP3 or SLC27A1 or CD36 or SLC27A3 or FABP2 or FABP1 or FABP7 or FABP5 or SLC27A4 or FABP6 or FABP4 or FABP12 or FABP9 Closed in the default model.

1499. MAR00202
   (9E)-tetradecenoic acid [cytosol] + ATP [cytosol] + H2O [cytosol] -> (9E)-tetradecenoic acid [extracellular] + ADP [cytosol] + H+ [cytosol] + Pi [cytosol]
   Genes: ABCA1 Closed in the default model.

1500. MAR00416
   (9Z,12Z,15Z,18Z)-TTA [extracellular] -> (9Z,12Z,15Z,18Z)-TTA [cytosol]
   Genes: SLC27A6 or FABP3 or SLC27A1 or CD36 or SLC27A3 or FABP2 or FABP1 or FABP7 or FABP5 or SLC27A4 or FABP6 or FABP4 or FABP12 or FABP9

1501. MAR00419
   (9Z,12Z,15Z,18Z)-TTA [cytosol] + ATP [cytosol] + H2O [cytosol] -> (9Z,12Z,15Z,18Z)-TTA [extracellular] + ADP [cytosol] + H+ [cytosol] + Pi [cytosol]
   Genes: ABCA1 Closed in the default model.

1502. MAR00368
   (9Z,12Z,15Z,18Z,21Z)-TPA [extracellular] -> (9Z,12Z,15Z,18Z,21Z)-TPA [cytosol]
   Genes: SLC27A6 or FABP3 or SLC27A1 or CD36 or SLC27A3 or FABP2 or FABP1 or FABP7 or FABP5 or SLC27A4 or FABP6 or FABP4 or FABP12 or FABP9

1503. MAR00371
   (9Z,12Z,15Z,18Z,21Z)-TPA [cytosol] + ATP [cytosol] + H2O [cytosol] -> (9Z,12Z,15Z,18Z,21Z)-TPA [extracellular] + ADP [cytosol] + H+ [cytosol] + Pi [cytosol]
   Genes: ABCA1 Closed in the default model.

1504. MAR00388
   10,13,16,19-docosatetraenoic acid [extracellular] -> 10,13,16,19-docosatetraenoic acid [cytosol]
   Genes: SLC27A6 or FABP3 or SLC27A1 or CD36 or SLC27A3 or FABP2 or FABP1 or FABP7 or FABP5 or SLC27A4 or FABP6 or FABP4 or FABP12 or FABP9 Closed in the default model.

1505. MAR00391
   10,13,16,19-docosatetraenoic acid [cytosol] + ATP [cytosol] + H2O [cytosol] -> 10,13,16,19-docosatetraenoic acid [extracellular] + ADP [cytosol] + H+ [cytosol] + Pi [cytosol]
   Genes: ABCA1 Closed in the default model.

1506. MAR00436
   10,13,16-docosatriynoic acid [extracellular] -> 10,13,16-docosatriynoic acid [cytosol]
   Genes: SLC27A6 or FABP3 or SLC27A1 or CD36 or SLC27A3 or FABP2 or FABP1 or FABP7 or FABP5 or SLC27A4 or FABP6 or FABP4 or FABP12 or FABP9 Closed in the default model.

1507. MAR00439
   10,13,16-docosatriynoic acid [cytosol] + ATP [cytosol] + H2O [cytosol] -> 10,13,16-docosatriynoic acid [extracellular] + ADP [cytosol] + H+ [cytosol] + Pi [cytosol]
   Genes: ABCA1 Closed in the default model.

1508. MAR00392
   12,15,18,21-tetracosatetraenoic acid [extracellular] -> 12,15,18,21-tetracosatetraenoic acid [cytosol]
   Genes: SLC27A6 or FABP3 or SLC27A1 or CD36 or SLC27A3 or FABP2 or FABP1 or FABP7 or FABP5 or SLC27A4 or FABP6 or FABP4 or FABP12 or FABP9 Closed in the default model.

1509. MAR00395
   12,15,18,21-tetracosatetraenoic acid [cytosol] + ATP [cytosol] + H2O [cytosol] -> 12,15,18,21-tetracosatetraenoic acid [extracellular] + ADP [cytosol] + H+ [cytosol] + Pi [cytosol]
   Genes: ABCA1 Closed in the default model.

1510. MAR00384
   13,16,19-docosatrienoic acid [extracellular] -> 13,16,19-docosatrienoic acid [cytosol]
   Genes: SLC27A6 or FABP3 or SLC27A1 or CD36 or SLC27A3 or FABP2 or FABP1 or FABP7 or FABP5 or SLC27A4 or FABP6 or FABP4 or FABP12 or FABP9 Closed in the default model.

1511. MAR00387
   13,16,19-docosatrienoic acid [cytosol] + ATP [cytosol] + H2O [cytosol] -> 13,16,19-docosatrienoic acid [extracellular] + ADP [cytosol] + H+ [cytosol] + Pi [cytosol]
   Genes: ABCA1

1512. MAR00232
   7-palmitoleic acid [extracellular] -> 7-palmitoleic acid [cytosol]
   Genes: SLC27A6 or FABP3 or SLC27A1 or CD36 or SLC27A3 or FABP2 or FABP1 or FABP7 or FABP5 or SLC27A4 or FABP6 or FABP4 or FABP12 or FABP9 Closed in the default model.

1513. MAR00235
   7-palmitoleic acid [cytosol] + ATP [cytosol] + H2O [cytosol] -> 7-palmitoleic acid [extracellular] + ADP [cytosol] + H+ [cytosol] + Pi [cytosol]
   Genes: ABCA1 Closed in the default model.

1514. MAR00300
   8,11-eicosadienoic acid [extracellular] -> 8,11-eicosadienoic acid [cytosol]
   Genes: SLC27A6 or FABP3 or SLC27A1 or CD36 or SLC27A3 or FABP2 or FABP1 or FABP7 or FABP5 or SLC27A4 or FABP6 or FABP4 or FABP12 or FABP9 Closed in the default model.

1515. MAR00303
   8,11-eicosadienoic acid [cytosol] + ATP [cytosol] + H2O [cytosol] -> 8,11-eicosadienoic acid [extracellular] + ADP [cytosol] + H+ [cytosol] + Pi [cytosol]
   Genes: ABCA1 Closed in the default model.

1516. MAR00296
   9-eicosenoic acid [extracellular] -> 9-eicosenoic acid [cytosol]
   Genes: SLC27A6 or FABP3 or SLC27A1 or CD36 or SLC27A3 or FABP2 or FABP1 or FABP7 or FABP5 or SLC27A4 or FABP6 or FABP4 or FABP12 or FABP9

1517. MAR00299
   9-eicosenoic acid [cytosol] + ATP [cytosol] + H2O [cytosol] -> 9-eicosenoic acid [extracellular] + ADP [cytosol] + H+ [cytosol] + Pi [cytosol]
   Genes: ABCA1 Closed in the default model.

1518. MAR00244
   9-heptadecylenic acid [extracellular] -> 9-heptadecylenic acid [cytosol]
   Genes: SLC27A6 or FABP3 or SLC27A1 or CD36 or SLC27A3 or FABP2 or FABP1 or FABP7 or FABP5 or SLC27A4 or FABP6 or FABP4 or FABP12 or FABP9 Closed in the default model.

1519. MAR00247
   9-heptadecylenic acid [cytosol] + ATP [cytosol] + H2O [cytosol] -> 9-heptadecylenic acid [extracellular] + ADP [cytosol] + H+ [cytosol] + Pi [cytosol]
   Genes: ABCA1 Closed in the default model.

1520. MAR00412
   adrenic acid [extracellular] -> adrenic acid [cytosol]
   Genes: SLC27A6 or FABP3 or SLC27A1 or CD36 or SLC27A3 or FABP2 or FABP1 or FABP7 or FABP5 or SLC27A4 or FABP6 or FABP4 or FABP12 or FABP9

1521. MAR00415
   adrenic acid [cytosol] + ATP [cytosol] + H2O [cytosol] -> ADP [cytosol] + adrenic acid [extracellular] + H+ [cytosol] + Pi [cytosol]
   Genes: ABCA1 Closed in the default model.

1522. MAR08944, EC 6.2.1.-
   adrenic acid [extracellular] + Na+ [extracellular] -> adrenic acid [cytosol] + Na+ [cytosol]
   Genes: SLC27A6 or SLC27A1 or SLC27A3 or SLC27A4
   MetaNetX MNXR99457 Closed in the default model.

1523. MAR00312
   behenic acid [extracellular] -> behenic acid [cytosol]
   Genes: SLC27A6 or FABP3 or SLC27A1 or CD36 or SLC27A3 or FABP2 or FABP1 or FABP7 or FABP5 or SLC27A4 or FABP6 or FABP4 or FABP12 or FABP9

1524. MAR00317
   ATP [cytosol] + behenic acid [cytosol] + H2O [cytosol] -> ADP [cytosol] + behenic acid [extracellular] + H+ [cytosol] + Pi [cytosol]
   Genes: ABCA1 Closed in the default model.

1525. MAR00340
   cerotic acid [extracellular] -> cerotic acid [cytosol]
   Genes: SLC27A6 or FABP3 or SLC27A1 or CD36 or SLC27A3 or FABP2 or FABP1 or FABP7 or FABP5 or SLC27A4 or FABP6 or FABP4 or FABP12 or FABP9

1526. MAR00343
   ATP [cytosol] + cerotic acid [cytosol] + H2O [cytosol] -> ADP [cytosol] + cerotic acid [extracellular] + H+ [cytosol] + Pi [cytosol]
   Genes: ABCA1 Closed in the default model.

1527. MAR00322
   cis-cetoleic acid [extracellular] -> cis-cetoleic acid [cytosol]
   Genes: SLC27A6 or FABP3 or SLC27A1 or CD36 or SLC27A3 or FABP2 or FABP1 or FABP7 or FABP5 or SLC27A4 or FABP6 or FABP4 or FABP12 or FABP9 Closed in the default model.

1528. MAR00325
   ATP [cytosol] + cis-cetoleic acid [cytosol] + H2O [cytosol] -> ADP [cytosol] + cis-cetoleic acid [extracellular] + H+ [cytosol] + Pi [cytosol]
   Genes: ABCA1

1529. MAR00318
   cis-erucic acid [extracellular] -> cis-erucic acid [cytosol]
   Genes: SLC27A6 or FABP3 or SLC27A1 or CD36 or SLC27A3 or FABP2 or FABP1 or FABP7 or FABP5 or SLC27A4 or FABP6 or FABP4 or FABP12 or FABP9

1530. MAR00321
   ATP [cytosol] + cis-erucic acid [cytosol] + H2O [cytosol] -> ADP [cytosol] + cis-erucic acid [extracellular] + H+ [cytosol] + Pi [cytosol]
   Genes: ABCA1 Closed in the default model.

1531. MAR00292
   cis-gondoic acid [extracellular] -> cis-gondoic acid [cytosol]
   Genes: SLC27A6 or FABP3 or SLC27A1 or CD36 or SLC27A3 or FABP2 or FABP1 or FABP7 or FABP5 or SLC27A4 or FABP6 or FABP4 or FABP12 or FABP9

1532. MAR00295
   ATP [cytosol] + cis-gondoic acid [cytosol] + H2O [cytosol] -> ADP [cytosol] + cis-gondoic acid [extracellular] + H+ [cytosol] + Pi [cytosol]
   Genes: ABCA1 Closed in the default model.

1533. Transport of 11-Cis-Eicosenoate, Active
   ATP [cytosol] + cis-gondoic acid [extracellular] + H2O [cytosol] -> ADP [cytosol] + cis-gondoic acid [cytosol] + H+ [cytosol] + Pi [cytosol]
   Genes: SLC27A5 or SLC27A6 or SLC27A1 or SLC27A2 or SLC27A3 or SLC27A4
   Evidence: PMID 16868315, 17901542, 16357361, 17495600 Closed in the default model.

1534. MAR00258
   cis-vaccenic acid [extracellular] -> cis-vaccenic acid [cytosol]
   Genes: SLC27A6 or FABP3 or SLC27A1 or CD36 or SLC27A3 or FABP2 or FABP1 or FABP7 or FABP5 or SLC27A4 or FABP6 or FABP4 or FABP12 or FABP9 Closed in the default model.

1535. MAR00261
   ATP [cytosol] + cis-vaccenic acid [cytosol] + H2O [cytosol] -> ADP [cytosol] + cis-vaccenic acid [extracellular] + H+ [cytosol] + Pi [cytosol]
   Genes: ABCA1

1536. MAR00376
   DHA [extracellular] -> DHA [cytosol]
   Genes: SLC27A6 or FABP3 or SLC27A1 or CD36 or SLC27A3 or FABP2 or FABP1 or FABP7 or FABP5 or SLC27A4 or FABP6 or FABP4 or FABP12 or FABP9

1537. MAR00379
   ATP [cytosol] + DHA [cytosol] + H2O [cytosol] -> ADP [cytosol] + DHA [extracellular] + H+ [cytosol] + Pi [cytosol]
   Genes: ABCA1 Closed in the default model.

1538. MAR08945, EC 6.2.1.-
   DHA [extracellular] + Na+ [extracellular] -> DHA [cytosol] + Na+ [cytosol]
   Genes: SLC27A6 or SLC27A1 or SLC27A3 or SLC27A4
   MetaNetX MNXR99458 Closed in the default model.

1539. MAR00364
   DPA [extracellular] -> DPA [cytosol]
   Genes: SLC27A6 or FABP3 or SLC27A1 or CD36 or SLC27A3 or FABP2 or FABP1 or FABP7 or FABP5 or SLC27A4 or FABP6 or FABP4 or FABP12 or FABP9

1540. MAR00367
   ATP [cytosol] + DPA [cytosol] + H2O [cytosol] -> ADP [cytosol] + DPA [extracellular] + H+ [cytosol] + Pi [cytosol]
   Genes: ABCA1 Closed in the default model.

1541. MAR00282
   eicosanoate [extracellular] -> eicosanoate [cytosol]
   Genes: SLC27A6 or FABP3 or SLC27A1 or CD36 or SLC27A3 or FABP2 or FABP1 or FABP7 or FABP5 or SLC27A4 or FABP6 or FABP4 or FABP12 or FABP9 Closed in the default model.

1542. MAR00287
   ATP [cytosol] + eicosanoate [cytosol] + H2O [cytosol] -> ADP [cytosol] + eicosanoate [extracellular] + H+ [cytosol] + Pi [cytosol]
   Genes: ABCA1

1543. MAR08942, EC 6.2.1.-
   eicosanoate [extracellular] + Na+ [extracellular] -> eicosanoate [cytosol] + Na+ [cytosol]
   Genes: SLC27A6 or SLC27A1 or SLC27A3 or SLC27A4
   MetaNetX MNXR99455 Closed in the default model.

1544. Uptake of Arachidate
   ATP [cytosol] + CoA [cytosol] + eicosanoate [extracellular] -> AMP [cytosol] + eicosanoyl-CoA [cytosol] + PPi [cytosol]
   Evidence: PMID 10518211, 20086080, 12856180, 26635907
   Rhea 46209, 46208; MetaNetX MNXR95919 Closed in the default model.

1545. Fatty Acid Intracellular Transport
   eicosanoyl-CoA [cytosol] <-> eicosanoyl-CoA [peroxisome]
   MetaNetX MNXR95914

1546. MAR00266
   elaidate [extracellular] -> elaidate [cytosol]
   Genes: SLC27A6 or FABP3 or SLC27A1 or CD36 or SLC27A3 or FABP2 or FABP1 or FABP7 or FABP5 or SLC27A4 or FABP6 or FABP4 or FABP12 or FABP9
   Evidence: PMID 12856180, 12883891, 11023036, 1554704, 18021224, 4553030, 793184, 8725559, 8781017, 12739169
   MetaNetX MNXR97915 Closed in the default model.

1547. MAR00269
   ATP [cytosol] + elaidate [cytosol] + H2O [cytosol] -> ADP [cytosol] + elaidate [extracellular] + H+ [cytosol] + Pi [cytosol]
   Genes: ABCA1
   Evidence: PMID 16858612
   MetaNetX MNXR105491

1548. MAR00360
   EPA [extracellular] -> EPA [cytosol]
   Genes: SLC27A6 or FABP3 or SLC27A1 or CD36 or SLC27A3 or FABP2 or FABP1 or FABP7 or FABP5 or SLC27A4 or FABP6 or FABP4 or FABP12 or FABP9

1549. MAR00363
   ATP [cytosol] + EPA [cytosol] + H2O [cytosol] -> ADP [cytosol] + EPA [extracellular] + H+ [cytosol] + Pi [cytosol]
   Genes: ABCA1 Closed in the default model.

1550. MAR02575
   EPA [cytosol] <-> EPA [peroxisome]

1551. MAR02564
   EPA [cytosol] <-> EPA [nucleus]

1552. MAR02585, EC 1.14.99.1
   EPA + H+ + NADPH + O2 -> (18R)-HEPE + H2O + NADP+  (cytosol)
   Genes: PTGS2 or PTGS1

1553. Transport (ATP-Dependent) into Extracellular Space, EC 3.6.3.44
   (18R)-HEPE [cytosol] + ATP [cytosol] + H2O [cytosol] -> ADP [cytosol] + H+ [cytosol] + Pi [cytosol] + (18R)-HEPE [extracellular]
   Genes: ABCC1 or ABCC4
   Evidence: PMID 18353444, 23945567

1554. MAR02569
   EPA [cytosol] <-> EPA [endoplasmic reticulum]

1555. MAR00308
   henicosanoic acid [extracellular] -> henicosanoic acid [cytosol]
   Genes: SLC27A6 or FABP3 or SLC27A1 or CD36 or SLC27A3 or FABP2 or FABP1 or FABP7 or FABP5 or SLC27A4 or FABP6 or FABP4 or FABP12 or FABP9

1556. MAR00311
   ATP [cytosol] + H2O [cytosol] + henicosanoic acid [cytosol] -> ADP [cytosol] + H+ [cytosol] + henicosanoic acid [extracellular] + Pi [cytosol]
   Genes: ABCA1 Closed in the default model.

1557. MAR00187
   lauric acid [extracellular] -> lauric acid [cytosol]
   Genes: SLC27A6 or FABP3 or SLC27A1 or CD36 or SLC27A3 or FABP2 or FABP1 or FABP7 or FABP5 or SLC27A4 or FABP6 or FABP4 or FABP12 or FABP9
   Evidence: PMID 12856180, 12883891, 11023036, 1554704, 18021224, 4553030, 793184, 8725559, 8781017, 12739169
   MetaNetX MNXR97211 Closed in the default model.

1558. MAR00190
   ATP [cytosol] + H2O [cytosol] + lauric acid [cytosol] -> ADP [cytosol] + H+ [cytosol] + lauric acid [extracellular] + Pi [cytosol]
   Genes: CA12 or CA2 or CA9 or CA14 or CA6 or CA1 or NAE1 or CA3 or ABCA1 or AP1G1 or CA4 or CA7 or CA5B or CA5A or CA8 or CA13
   Evidence: PMID 16858612
   MetaNetX MNXR105499

1559. MAR00330
   lignocerate [extracellular] -> lignocerate [cytosol]
   Genes: SLC27A6 or FABP3 or SLC27A1 or CD36 or SLC27A3 or FABP2 or FABP1 or FABP7 or FABP5 or SLC27A4 or FABP6 or FABP4 or FABP12 or FABP9
   Evidence: PMID 12856180, 12883891, 11023036, 1554704, 18021224, 4553030, 793184, 8725559, 8781017, 12739169
   MetaNetX MNXR101065 Closed in the default model.

1560. MAR00335
   ATP [cytosol] + H2O [cytosol] + lignocerate [cytosol] -> ADP [cytosol] + H+ [cytosol] + lignocerate [extracellular] + Pi [cytosol]
   Genes: ABCA1
   Evidence: PMID 16858612
   MetaNetX MNXR105494 Closed in the default model.

1561. MAR08946, EC 6.2.1.-
   lignocerate [extracellular] + Na+ [extracellular] -> lignocerate [cytosol] + Na+ [cytosol]
   Genes: SLC27A6 or SLC27A1 or SLC27A3 or SLC27A4
   MetaNetX MNXR99459 Closed in the default model.

1562. Lignocerate Transport by FATP
   ATP [cytosol] + CoA [cytosol] + lignocerate [extracellular] -> AMP [cytosol] + PPi [cytosol] + tetracosanoyl-CoA [cytosol]
   Genes: SLC27A1 or SLC27A2

1563. MAR03019
   tetracosanoyl-CoA [cytosol] <-> tetracosanoyl-CoA [peroxisome]
   Genes: ABCD1

1564. Transport of Lignocericyl Coenzyme A from Cytosol to Peroxisome.
   ATP [cytosol] + H2O [cytosol] + tetracosanoyl-CoA [cytosol] -> ADP [cytosol] + H+ [cytosol] + Pi [cytosol] + tetracosanoyl-CoA [peroxisome]
   Genes: ABCD1 and ABCD2
   Evidence: PMID 17039367, 11248239, 18854420
   MetaNetX MNXR101061

1565. MAR00396
   linoleate [extracellular] -> linoleate [cytosol]
   Genes: SLC27A6 or FABP3 or SLC27A1 or CD36 or SLC27A3 or FABP2 or FABP1 or FABP7 or FABP5 or SLC27A4 or FABP6 or FABP4 or FABP12 or FABP9
   Evidence: PMID 12883891, 12856180, 11023036, 1554704, 18021224, 4553030, 793184, 8725559, 8781017, 12739169
   MetaNetX MNXR101107

1566. MAR00399
   ATP [cytosol] + H2O [cytosol] + linoleate [cytosol] -> ADP [cytosol] + H+ [cytosol] + linoleate [extracellular] + Pi [cytosol]
   Genes: ABCA1
   Evidence: PMID 16858612
   MetaNetX MNXR105490 Closed in the default model.

1567. Uptake of Linoleic Acid
   ATP [cytosol] + CoA [cytosol] + linoleate [extracellular] -> AMP [cytosol] + linoleoyl-CoA [cytosol] + PPi [cytosol]
   Genes: SLC27A4
   Evidence: PMID 10518211, 20086080, 12856180, 26635907
   MetaNetX MNXR101075

1568. MAR03013
   ATP [cytosol] + H2O [cytosol] + linoleoyl-CoA [cytosol] -> ADP [cytosol] + H+ [cytosol] + linoleoyl-CoA [peroxisome] + Pi [cytosol]
   Genes: IDH3G or PDZD4 or ABCD1 or SLC6A8 or PNCK or DUSP9 or SSR4 or SRPK3 or BCAP31 or PLXNB3 or L1CAM
   Evidence: PMID 18619829
   MetaNetX MNXR106314

1569. Transport Reaction, EC 2.3.1.15
   linoleoyl-CoA [cytosol] <-> linoleoyl-CoA [endoplasmic reticulum]
   Evidence: PMID 17466261
   MetaNetX MNXR105455

1570. MAR00236
   margaric acid [extracellular] -> margaric acid [cytosol]
   Genes: SLC27A6 or FABP3 or SLC27A1 or CD36 or SLC27A3 or FABP2 or FABP1 or FABP7 or FABP5 or SLC27A4 or FABP6 or FABP4 or FABP12 or FABP9

1571. MAR00239
   ATP [cytosol] + H2O [cytosol] + margaric acid [cytosol] -> ADP [cytosol] + H+ [cytosol] + margaric acid [extracellular] + Pi [cytosol]
   Genes: ABCA1 Closed in the default model.

1572. MAR00304
   mead acid [extracellular] -> mead acid [cytosol]
   Genes: SLC27A6 or FABP3 or SLC27A1 or CD36 or SLC27A3 or FABP2 or FABP1 or FABP7 or FABP5 or SLC27A4 or FABP6 or FABP4 or FABP12 or FABP9

1573. MAR00307
   ATP [cytosol] + H2O [cytosol] + mead acid [cytosol] -> ADP [cytosol] + H+ [cytosol] + mead acid [extracellular] + Pi [cytosol]
   Genes: ABCA1 Closed in the default model.

1574. MAR00195
   myristic acid [extracellular] -> myristic acid [cytosol]
   Genes: SLC27A6 or FABP3 or SLC27A1 or CD36 or SLC27A3 or FABP2 or FABP1 or FABP7 or FABP5 or SLC27A4 or FABP6 or FABP4 or FABP12 or FABP9
   Evidence: PMID 12856180, 12883891, 11023036, 1554704, 18021224, 4553030, 793184, 8725559, 8781017, 12739169 Closed in the default model.

1575. MAR00198
   ATP [cytosol] + H2O [cytosol] + myristic acid [cytosol] -> ADP [cytosol] + H+ [cytosol] + myristic acid [extracellular] + Pi [cytosol]
   Genes: ABCA1
   Evidence: PMID 16858612
   MetaNetX MNXR105500 Closed in the default model.

1576. Uptake of Hexadecanoate
   ATP [cytosol] + CoA [cytosol] + myristic acid [extracellular] -> AMP [cytosol] + myristoyl-CoA [cytosol] + PPi [cytosol]
   Evidence: PMID 10518211, 20086080, 12856180, 26635907
   MetaNetX MNXR104970

1577. MAR00017
   SMCFA-blood-pool -> 0.125 butyrate + 0.125 decanoic acid + 0.125 heptylic acid + 0.125 hexanoic acid + 0.125 nonanoic acid + 0.125 octanoic acid + 0.125 undecylic acid + 0.125 valeric acid  (extracellular) Closed in the default model.

1578. MAR00179
   decanoic acid [extracellular] <-> decanoic acid [cytosol]
   Genes: SLC27A6 or FABP3 or SLC27A1 or CD36 or SLC27A3 or FABP2 or FABP1 or FABP7 or FABP5 or SLC27A4 or FABP6 or FABP4 or FABP12 or FABP9
   Evidence: PMID 12856180, 12883891, 11023036, 1554704, 18021224, 4553030, 793184, 8725559, 8781017, 12739169

1579. ATP-Binding Cassette (ABC) Tcdb:3.A.1.211.1, EC 1.3.1.27
   ATP [cytosol] + decanoic acid [cytosol] + H2O [cytosol] -> ADP [cytosol] + decanoic acid [extracellular] + H+ [cytosol] + Pi [cytosol]
   Genes: ABCA1
   Evidence: PMID 16858612
   MetaNetX MNXR105498 Closed in the default model.

1580. MAR00170
   heptylic acid [extracellular] -> heptylic acid [cytosol]
   Genes: SLC27A6 or FABP3 or SLC27A1 or CD36 or SLC27A3 or FABP2 or FABP1 or FABP7 or FABP5 or SLC27A4 or FABP6 or FABP4 or FABP12 or FABP9 Closed in the default model.

1581. MAR00167
   hexanoic acid [extracellular] <-> hexanoic acid [cytosol]
   Genes: SLC27A6 or FABP3 or SLC27A1 or CD36 or SLC27A3 or FABP2 or FABP1 or FABP7 or FABP5 or SLC27A4 or FABP6 or FABP4 or FABP12 or FABP9

1582. MAR00176
   nonanoic acid [extracellular] <-> nonanoic acid [cytosol]
   Genes: SLC27A6 or FABP3 or SLC27A1 or CD36 or SLC27A3 or FABP2 or FABP1 or FABP7 or FABP5 or SLC27A4 or FABP6 or FABP4 or FABP12 or FABP9

1583. MAR00173
   octanoic acid [extracellular] <-> octanoic acid [cytosol]
   Genes: SLC27A6 or FABP3 or SLC27A1 or CD36 or SLC27A3 or FABP2 or FABP1 or FABP7 or FABP5 or SLC27A4 or FABP6 or FABP4 or FABP12 or FABP9